# Phenylalanine, tyrosine and tryptophan biosynthesis - Helicobacter pylori OK113
KEGG pathway hpyo00400
Organism: Helicobacter pylori OK113 (Prokaryotes > Bacteria > Campylobacterota > Helicobacter)
Genes are placed on KEGG's reference pathway by orthology. The organism may not use every step.
Class: Metabolism > Amino acid metabolism

Shikimate pathway, phosphoenolpyruvate + erythrose-4P => chorismate (module M00022, complete in this genome)
1) Phosphoenolpyruvate + D-Erythrose 4-phosphate => 2-Dehydro-3-deoxy-D-arabino-heptonate 7-phosphate. Phosphoenolpyruvate + D-Erythrose 4-phosphate + H2O <=> 2-Dehydro-3-deoxy-D-arabino-heptonate 7-phosphate + Orthophosphate (R01826, EC 2.5.1.54). Catalysed by 3-deoxy-7-phosphoheptulonate synthase: aroF (HPOK113_0142).
2) 2-Dehydro-3-deoxy-D-arabino-heptonate 7-phosphate => 3-Dehydroquinate. 2-Dehydro-3-deoxy-D-arabino-heptonate 7-phosphate <=> 3-Dehydroquinate + Orthophosphate (R03083, EC 4.2.3.4). Catalysed by 3-dehydroquinate synthase: aroB (HPOK113_0292).
3) 3-Dehydroquinate <=> 3-Dehydroshikimate. 3-Dehydroquinate <=> 3-Dehydroshikimate + H2O (R03084, EC 4.2.1.10). Catalysed by 3-dehydroquinate dehydratase II: aroD (HPOK113_0416).
4) 3-Dehydroshikimate <=> Shikimate. Shikimate + NADP+ <=> 3-Dehydroshikimate + NADPH + H+ (R02413, EC 1.1.1.25). Catalysed by shikimate dehydrogenase: aroE (HPOK113_1204).
5) Shikimate => Shikimate 3-phosphate. ATP + Shikimate <=> ADP + Shikimate 3-phosphate (R02412, EC 2.7.1.71). Catalysed by shikimate kinase: aroK (HPOK113_0165).
6) Shikimate 3-phosphate <=> 5-O-(1-Carboxyvinyl)-3-phosphoshikimate. Phosphoenolpyruvate + Shikimate 3-phosphate <=> Orthophosphate + 5-O-(1-Carboxyvinyl)-3-phosphoshikimate (R03460, EC 2.5.1.19). Catalysed by 3-phosphoshikimate 1-carboxyvinyltransferase: aroA (HPOK113_1014).
7) 5-O-(1-Carboxyvinyl)-3-phosphoshikimate => Chorismate. 5-O-(1-Carboxyvinyl)-3-phosphoshikimate <=> Chorismate + Orthophosphate (R01714, EC 4.2.3.5). Catalysed by chorismate synthase: aroC (HPOK113_0677).

Tryptophan biosynthesis, chorismate => tryptophan (module M00023, complete in this genome)
1) Chorismate => Anthranilate. Chorismate + Ammonia <=> Anthranilate + Pyruvate + H2O (R00985, EC 4.1.3.27). Catalysed by anthranilate synthase component I: trpE (HPOK113_1237); anthranilate synthase component II: trpG (HPOK113_1236). Alternatively: Chorismate + L-Glutamine <=> Anthranilate + Pyruvate + L-Glutamate (R00986, EC 4.1.3.27). Catalysed by anthranilate synthase component I: trpE; anthranilate synthase component II: trpG.
2) Anthranilate <=> N-(5-Phospho-D-ribosyl)anthranilate. N-(5-Phospho-D-ribosyl)anthranilate + Diphosphate <=> Anthranilate + 5-Phospho-alpha-D-ribose 1-diphosphate (R01073, EC 2.4.2.18). Catalysed by anthranilate phosphoribosyltransferase: trpD (HPOK113_1235).
3) N-(5-Phospho-D-ribosyl)anthranilate <=> 1-(2-Carboxyphenylamino)-1-deoxy-D-ribulose 5-phosphate (R03509, EC 5.3.1.24). Catalysed by indole-3-glycerol phosphate synthase / phosphoribosylanthranilate isomerase: trpC (HPOK113_1234).
4) 1-(2-Carboxyphenylamino)-1-deoxy-D-ribulose 5-phosphate <=> Indoleglycerol phosphate. 1-(2-Carboxyphenylamino)-1-deoxy-D-ribulose 5-phosphate <=> Indoleglycerol phosphate + CO2 + H2O (R03508, EC 4.1.1.48). Catalysed by indole-3-glycerol phosphate synthase: HPOK113_0285; indole-3-glycerol phosphate synthase / phosphoribosylanthranilate isomerase: trpC.
5) Indoleglycerol phosphate <=> L-Tryptophan. L-Serine + Indoleglycerol phosphate <=> L-Tryptophan + D-Glyceraldehyde 3-phosphate + H2O (R02722, EC 4.2.1.20). Catalysed by tryptophan synthase alpha chain: trpA (HPOK113_1232); tryptophan synthase beta chain: trpB (HPOK113_1233).

Tyrosine biosynthesis, chorismate => HPP => tyrosine (module M00025, partly present)
1) Chorismate <=> Prephenate (R01715, EC 5.4.99.5). Catalysed by chorismate mutase: pheA (HPOK113_0300).
2) Prephenate <=> 3-(4-Hydroxyphenyl)pyruvate. Prephenate + NAD+ <=> 3-(4-Hydroxyphenyl)pyruvate + CO2 + NADH + H+ (R01728, EC 1.3.1.12). Catalysed by prephenate dehydrogenase: tyrA (HPOK113_0023).
3) 3-(4-Hydroxyphenyl)pyruvate <=> L-Tyrosine. L-Tyrosine + 2-Oxoglutarate <=> 3-(4-Hydroxyphenyl)pyruvate + L-Glutamate (R00734, EC 2.6.1.1). Catalysed by aspartate aminotransferase: aspB (HPOK113_0685).

Further reactions
* Phenylpyruvate <=> L-Phenylalanine. L-Phenylalanine + 2-Oxoglutarate <=> Phenylpyruvate + L-Glutamate (R00694, EC 2.6.1.1). Catalysed by aspartate aminotransferase: aspB.
* Indoleglycerol phosphate <=> Indole. Indoleglycerol phosphate <=> Indole + D-Glyceraldehyde 3-phosphate (R02340, EC 4.2.1.20). Catalysed by tryptophan synthase alpha chain: trpA; tryptophan synthase beta chain: trpB.
* Indole => L-Tryptophan. L-Serine + Indole <=> L-Tryptophan + H2O (R00674, EC 4.2.1.20). Catalysed by tryptophan synthase alpha chain: trpA; tryptophan synthase beta chain: trpB.

Modules complete in this genome
* Shikimate pathway, phosphoenolpyruvate + erythrose-4P => chorismate (M00022)
* Tryptophan biosynthesis, chorismate => tryptophan (M00023)
